L-valine degradation III (oxidative Stickland reaction) in Stanieria cyanosphaera
Subsystem of Stanieria-Cyanosphaera (paromita98/RECONSTRUCTION-OF-GENOME-SCALE-METABOLIC-MODEL), a genome-scale metabolic model of Stanieria cyanosphaera. It holds 3 reactions and 1 gene.

1. L-Leucine:2-oxoglutarate aminotransferase (rxn00806_c0), EC 2.6.1.42
   2-Oxoglutarate + L-Leucine <-> L-Glutamate + 4MOP  (cytosol)
   Genes: NC_019748_1_2667299_2668189
   KEGG R01090; MetaNetX MNXR96229

2. L-Valine:2-oxoglutarate aminotransferase (rxn00903_c0), EC 2.6.1.42
   2-Oxoglutarate + L-Valine <-> L-Glutamate + 3-Methyl-2-oxobutanoate  (cytosol)
   Genes: NC_019748_1_2667299_2668189
   KEGG R01214; MetaNetX MNXR96230

3. L-Isoleucine:2-oxoglutarate aminotransferase (rxn01575_c0), EC 2.6.1.42
   2-Oxoglutarate + L-Isoleucine <-> L-Glutamate + 3MOP  (cytosol)
   Genes: NC_019748_1_2667299_2668189
   KEGG R02199; MetaNetX MNXR96228